EMBL GEMs Alloprevotella tannerae ATCC 51259: Arginine and proline metabolism
Organism: Alloprevotella tannerae ATCC 51259
4 reactions and 5 genes.
The model file names no subsystems; reactions are grouped by the subsystem or pathway that their identifiers have in BiGG, VMH, KEGG or MetaCyc, so a group may be only a fragment of its pathway.

1. Aminopeptidase (pro-gly) (AMPTASEPG)
   H2O + L-Prolinylglycine → Glycine + L-Proline  (cytosol)
   Genes: GCWU000325_RS02725 or GCWU000325_RS04405

2. Arginine decarboxylase (ARGDC), EC 4.1.1.19
   L-Arginine + H+ → Agmatine + CO2  (cytosol)
   Genes: speA

3. Arginine decarboxylase (ARGDCpp), EC 4.1.1.19
   L-Arginine + H+ → Agmatine + CO2  (periplasm)
   Genes: speA

4. Carbamoyl-phosphate synthase (glutamine-hydrolysing) (CBPS), EC 6.3.5.5
   2 ATP + L-Glutamine + H2O + Bicarbonate → 2 ADP + Carbamoyl phosphate + L-Glutamate + 2 H+ + Phosphate  (cytosol)
   Genes: carB or (carA and carB)

Genes: GCWU000325_RS02725, GCWU000325_RS04405, speA, carB, carA